Riboflavin metabolism in Marinobacter psychrophilus
Subsystem of KBase model GCF_001043175.1, a genome-scale metabolic model of Marinobacter psychrophilus. It holds 9 reactions and 7 genes.
The model file names no subsystems; reactions are grouped by the subsystem or pathway that their identifiers have in BiGG, VMH, KEGG or MetaCyc, so a group may be only a fragment of its pathway.

- D-Ribulose5-phosphate => Formate + H+ + 3-4-dihydroxy-2-butanone4-phosphate in the cytosol. D-ribulose 5-phosphate formate-lyase (L-3,4-dihydroxybutan-2-one 4-phosphate-forming) (EC 4.1.99.12), encoded by ABA45_RS03715 and ABA45_RS04120. KEGG R07281.
- 4--1-D-Ribitylamino-5-aminouracil + 3-4-dihydroxy-2-butanone4-phosphate <=> 2 H2O + Phosphate + H+ + 6-7-Dimethyl-8--1-D-ribityllumazine in the cytosol. 5-amino-6-(D-ribitylamino)uracil butanedionetransferase (EC 2.5.1.78), encoded by ABA45_RS03720. KEGG R04457.
- H+ + 2 6-7-Dimethyl-8--1-D-ribityllumazine => Riboflavin + 4--1-D-Ribitylamino-5-aminouracil in the cytosol. 6,7-Dimethyl-8-(1-D-ribityl)lumazine:6,7-dimethyl-8-(1-D-ribityl)lumazine 2,3-butanediyltransferase (EC 2.5.1.9), encoded by ABA45_RS05435. KEGG R00066.
- ATP + Riboflavin <=> ADP + FMN + H+ in the cytosol. ATP:riboflavin 5'-phosphotransferase (EC 2.7.1.26), encoded by ABA45_RS03780. KEGG R00549.
- ATP + FMN => PPi + FAD in the cytosol. ATP:FMN adenylyltransferase (EC 2.7.7.2), encoded by ABA45_RS03780. KEGG R00161.
- 3 H2O + GTP => PPi + Formate + 3 H+ + 2,5-Diamino-6-(5'-phosphoribosylamino)-4-pyrimidineone in the cytosol. GTP 7,8-8,9-dihydrolase (diphosphate-forming) (EC 3.5.4.25), encoded by ABA45_RS03715 and ABA45_RS04120. KEGG R00425.
- H2O + H+ + 2,5-Diamino-6-(5'-phosphoribosylamino)-4-pyrimidineone => NH3 + 5-Amino-6--5-phosphoribosylaminouracil in the cytosol. 2,5-Diamino-6-hydroxy-4-(5-phosphoribosylamino)-pyrimidine 2-aminohydrolase (EC 3.5.4.26), encoded by ABA45_RS08570 and ABA45_RS03710. KEGG R03459.
- NADP + 5-Amino-6--5-phosphoribitylaminouracil <=> NADPH + H+ + 5-Amino-6--5-phosphoribosylaminouracil in the cytosol. 5-amino-6-(5-phosphoribitylamino)uracil:NADP+ 1'-oxidoreductase (EC 1.1.1.193), encoded by ABA45_RS08570 and ABA45_RS03710. KEGG R03458.
- H2O + 5-Amino-6--5-phosphoribitylaminouracil => Phosphate + 4--1-D-Ribitylamino-5-aminouracil in the cytosol. pyrimidine phosphatase (EC 3.1.3.-, 3.1.3.104), no gene assigned. KEGG R07280.

Genes: ABA45_RS03715, ABA45_RS04120, ABA45_RS03780, ABA45_RS03720, ABA45_RS05435, ABA45_RS08570, ABA45_RS03710